Organism: Saccharomyces cerevisiae S288C
Source: YMDB

Proteins
Probable 1-acyl-sn-glycerol-3-phosphate acyltransferase (SLC1, YDL052C, P33333); Glycerol-3-phosphate O-acyltransferase 1 (GPT1, YBL011W, P32784); Glycerol-3-phosphate O-acyltransferase 2 (GPT2, YKR067W, P36148); Lysophospholipid acyltransferase (ALE1, YOR175C, Q08548); CDP-diacylglycerol--glycerol-3-phosphate 3-phosphatidyltransferase (PGS1, YCL004W, P25578); Phosphatidate cytidylyltransferase (CDS1, YBR029C, P38221); Cardiolipin synthase (CRD1, YDL142C, Q07560); Lipase 5 (TGL5, YOR081C, Q12043); Lipase 4 (TGL4, YKR089C, P36165); Phosphatidylglycerophosphatase GEP4, mitochondrial (GEP4, YHR100C, P38812); Taz1p (N1NWI7); Cld1p (N1P9W4); Mitochondrial distribution and morphology protein 35 (MDM35, YKL053C-A, O60200); Mitochondrial distribution and morphology protein 10 (MDM10, YAL010C, P18409); Maintenance of mitochondrial morphology protein 1 (MMM1, YLL006W, P41800); Mitochondrial distribution and morphology protein 34 (MDM34, YGL219C, P53083); Phosphatidate cytidylyltransferase, mitochondrial (TAM41, YGR046W, P53230); Protein UPS1, mitochondrial (UPS1, YLR193C, Q05776); Lysophosphatidic acid:oleoyl-CoA acyltransferase 1 (LOA1, YPR139C, Q06508); Mitochondrial distribution and morphology protein 12 (MDM12, YOL009C, Q92328)

Metabolites
Coenzyme A; Glycerol 3-phosphate; Pyrophosphate; LPA(16:0/0:0); Cytidine triphosphate; Palmityl-CoA; Dihydroxyacetone phosphate; Cytidine monophosphate; NADPH; NADP; hexadec-2-enoyl-CoA; palmitoyl-CoA; hydron; water; phosphate; PA(16:0/16:1(9Z)); CL(15:1(11Z)/15:1(11Z)/15:1(9Z)/25:1(11Z)); 1-MLCL(0:0/16:0/16:0/16:0); 2-MLCL(16:0/16:0/16:0/0:0); CDP-DG(15:1(11Z)/15:1(11Z)); CDP-DG(15:1(9Z)/25:1(11Z)); PA(15:1(11Z)/15:1(11Z)); PGP(15:1(11Z)/15:1(11Z)); PG(15:1(11Z)/15:1(11Z)); Glycerone phosphate

Reactions of these enzymes among the pathway's metabolites
1. PA(15:1(11Z)/15:1(11Z)) + Hydrogen Ion + Cytidine triphosphate => Pyrophosphate + CDP-DG(15:1(11Z)/15:1(11Z)); enzyme: Phosphatidate cytidylyltransferase (CDS1), Phosphatidate cytidylyltransferase, mitochondrial (TAM41)
2. CDP-DG(15:1(11Z)/15:1(11Z)) + Glycerol 3-phosphate => PGP(15:1(11Z)/15:1(11Z)) + Hydrogen Ion + Cytidine monophosphate; enzyme: CDP-diacylglycerol--glycerol-3-phosphate 3-phosphatidyltransferase (PGS1)
3. PGP(15:1(11Z)/15:1(11Z)) + Water => Phosphate + PG(15:1(11Z)/15:1(11Z)); enzyme: Phosphatidylglycerophosphatase GEP4, mitochondrial (GEP4)
4. PG(15:1(11Z)/15:1(11Z)) + CDP-DG(15:1(9Z)/25:1(11Z)) => Cytidine monophosphate + Hydrogen Ion + CL(15:1(11Z)/15:1(11Z)/15:1(9Z)/25:1(11Z)); enzyme: Cardiolipin synthase (CRD1)
5. CL(15:1(11Z)/15:1(11Z)/15:1(9Z)/25:1(11Z)) => 1-MLCL(0:0/16:0/16:0/16:0); enzyme: Cld1p (N1P9W4)
6. 2-MLCL(16:0/16:0/16:0/0:0) => CL(15:1(11Z)/15:1(11Z)/15:1(9Z)/25:1(11Z)); enzyme: Taz1p (N1NWI7)

Pathway: Cardiolipin Biosynthesis CL(15:1(11Z)/15:1(11Z)/15:1(9Z)/25:1(11Z)) (PW011820)